Pathway: Metabolic pathways - Clavibacter nebraskensis (part 1 of 6)
KEGG pathway cmc01100
Organism: Clavibacter nebraskensis (Prokaryotes > Bacteria > Actinomycetota > Clavibacter)
Derived from the reference map by orthology, which does not show that the pathway is active here.
Class: Pathway map

## Pentose phosphate pathway (Pentose phosphate cycle) (module M00004, complete in this genome)
1. beta-D-Glucose 6-phosphate <=> D-Glucono-1,5-lactone 6-phosphate. beta-D-Glucose 6-phosphate + NADP+ <=> D-Glucono-1,5-lactone 6-phosphate + NADPH + H+ (R02736, EC 1.1.1.363, 1.1.1.49). Catalysed by glucose-6-phosphate 1-dehydrogenase: zwfB (CMN_01038), zwfA1 (CMN_01497), zwfA2 (CMN_01717). Alternatively: beta-D-Glucose 6-phosphate + NAD+ <=> D-Glucono-1,5-lactone 6-phosphate + NADH + H+ (R10907, EC 1.1.1.363). Catalysed by glucose-6-phosphate 1-dehydrogenase: zwfB, zwfA1, zwfA2.
2. D-Glucono-1,5-lactone 6-phosphate <=> 6-Phospho-D-gluconate. D-Glucono-1,5-lactone 6-phosphate + H2O <=> 6-Phospho-D-gluconate (R02035, EC 3.1.1.31). Catalysed by 6-phosphogluconolactonase: pglA (CMN_01719); 6-phosphogluconolactonase: CMN_01571.
3. 6-Phospho-D-gluconate <=> D-Ribulose 5-phosphate. 6-Phospho-D-gluconate + NADP+ <=> D-Ribulose 5-phosphate + CO2 + NADPH + H+ (R01528, EC 1.1.1.44). Catalysed by 6-phosphogluconate dehydrogenase: gnd (CMN_00003), gndA2 (CMN_02247). Alternatively: 6-Phospho-D-gluconate + NAD+ <=> D-Ribulose 5-phosphate + CO2 + NADH + H+ (R10221, EC 1.1.1.343). Catalysed by 6-phosphogluconate dehydrogenase: gnd, gndA2.
4. D-Ribulose 5-phosphate <=> D-Xylulose 5-phosphate (R01529, EC 5.1.3.1). Catalysed by ribulose-phosphate 3-epimerase: rpeA (CMN_01753).
5. From the product of step 3: D-Ribulose 5-phosphate <=> D-Ribose 5-phosphate. D-Ribose 5-phosphate <=> D-Ribulose 5-phosphate (R01056, EC 5.3.1.6). Catalysed by ribose 5-phosphate isomerase B: rpiB (CMN_00742), rpiA (CMN_01435).
6. D-Ribose 5-phosphate + D-Xylulose 5-phosphate <=> Sedoheptulose 7-phosphate + D-Glyceraldehyde 3-phosphate. Sedoheptulose 7-phosphate + D-Glyceraldehyde 3-phosphate <=> D-Ribose 5-phosphate + D-Xylulose 5-phosphate (R01641, EC 2.2.1.1). Catalysed by transketolase: tktA (CMN_01714).
7. Sedoheptulose 7-phosphate + D-Glyceraldehyde 3-phosphate <=> D-Erythrose 4-phosphate + D-Fructose 6-phosphate (R08575, EC 2.2.1.2). Catalysed by transaldolase: tal (CMN_01715).
8. D-Erythrose 4-phosphate + D-Xylulose 5-phosphate <=> D-Fructose 6-phosphate + D-Glyceraldehyde 3-phosphate. D-Fructose 6-phosphate + D-Glyceraldehyde 3-phosphate <=> D-Erythrose 4-phosphate + D-Xylulose 5-phosphate (R01067, EC 2.2.1.1). Catalysed by transketolase: tktA.
9. D-Fructose 6-phosphate <=> alpha-D-Glucose 6-phosphate. alpha-D-Glucose 6-phosphate <=> D-Fructose 6-phosphate (R13199, EC 5.3.1.9). Catalysed by glucose-6-phosphate isomerase: pgiA (CMN_01716).
10. alpha-D-Glucose 6-phosphate <=> beta-D-Glucose 6-phosphate (R02739, EC 5.3.1.9). Catalysed by glucose-6-phosphate isomerase: pgiA.

## Citrate cycle (TCA cycle, Krebs cycle) (module M00009, complete in this genome)
1. Acetyl-CoA + Oxaloacetate <=> Citrate. Citrate + CoA <=> Acetyl-CoA + H2O + Oxaloacetate (R00351, EC 2.3.3.1, 2.3.3.5). Catalysed by citrate synthase: gltA2 (CMN_02139); 2-methylcitrate synthase: gltA1 (CMN_02327).
2. Citrate <=> Isocitrate. Citrate <=> cis-Aconitate + H2O (R01325, EC 4.2.1.3). Catalysed by aconitate hydratase A / 2-methylisocitrate dehydratase: acnA (CMN_01639). Then: Isocitrate <=> cis-Aconitate + H2O (R01900, EC 4.2.1.3). Catalysed by aconitate hydratase A / 2-methylisocitrate dehydratase: acnA. Alternatively: Citrate <=> Isocitrate (R01324, EC 4.2.1.3). Catalysed by aconitate hydratase A / 2-methylisocitrate dehydratase: acnA.
3. Isocitrate <=> 2-Oxoglutarate. Isocitrate + NADP+ <=> Oxalosuccinate + NADPH + H+ (R01899, EC 1.1.1.42). Catalysed by isocitrate dehydrogenase: icdA (CMN_02492). Then: Oxalosuccinate <=> 2-Oxoglutarate + CO2 (R00268, EC 1.1.1.42). Catalysed by isocitrate dehydrogenase: icdA. Alternatively: Isocitrate + NADP+ <=> 2-Oxoglutarate + CO2 + NADPH + H+ (R00267, EC 1.1.1.42). Catalysed by isocitrate dehydrogenase: icdA.
4. 2-Oxoglutarate + Enzyme N6-(lipoyl)lysine => [Dihydrolipoyllysine-residue succinyltransferase] S-succinyldihydrolipoyllysine. 2-Oxoglutarate + Thiamin diphosphate <=> 3-Carboxy-1-hydroxypropyl-ThPP + CO2 (R00621, EC 1.2.4.2). Catalysed by multifunctional 2-oxoglutarate metabolism enzyme: sucA (CMN_01294). Then: 3-Carboxy-1-hydroxypropyl-ThPP + Enzyme N6-(lipoyl)lysine <=> [Dihydrolipoyllysine-residue succinyltransferase] S-succinyldihydrolipoyllysine + Thiamin diphosphate (R03316, EC 1.2.4.2). Catalysed by multifunctional 2-oxoglutarate metabolism enzyme: sucA. Alternatively: 2-Oxoglutarate + Enzyme N6-(lipoyl)lysine <=> [Dihydrolipoyllysine-residue succinyltransferase] S-succinyldihydrolipoyllysine + CO2 (R01700, EC 1.2.4.2). Catalysed by multifunctional 2-oxoglutarate metabolism enzyme: sucA.
5. [Dihydrolipoyllysine-residue succinyltransferase] S-succinyldihydrolipoyllysine => Succinyl-CoA + Enzyme N6-(dihydrolipoyl)lysine. Succinyl-CoA + Enzyme N6-(dihydrolipoyl)lysine <=> CoA + [Dihydrolipoyllysine-residue succinyltransferase] S-succinyldihydrolipoyllysine (R02570, EC 2.3.1.61). Catalysed by multifunctional 2-oxoglutarate metabolism enzyme: sucA.
6. Enzyme N6-(dihydrolipoyl)lysine <=> Enzyme N6-(lipoyl)lysine. Enzyme N6-(dihydrolipoyl)lysine + NAD+ <=> Enzyme N6-(lipoyl)lysine + NADH + H+ (R07618, EC 1.8.1.4). Catalysed by dihydrolipoyl dehydrogenase: lpdB (CMN_01622).
7. Succinyl-CoA <=> Succinate. ATP + Succinate + CoA <=> ADP + Orthophosphate + Succinyl-CoA (R00405, EC 6.2.1.5). Catalysed by succinyl-CoA synthetase alpha subunit: sucD (CMN_02503); succinyl-CoA synthetase beta subunit: sucC (CMN_02504).
8. Succinate <=> Fumarate. Quinone + Succinate <=> Hydroquinone + Fumarate (R02164, EC 1.3.5.1). Catalysed by succinate dehydrogenase flavoprotein subunit: sdhA (CMN_00932); succinate dehydrogenase iron-sulfur subunit: sdhB (CMN_00931); succinate dehydrogenase cytochrome b subunit: sdhC (CMN_00934); succinate dehydrogenase membrane anchor subunit: sdhD (CMN_00933).
9. Fumarate <=> (S)-Malate. (S)-Malate <=> Fumarate + H2O (R01082, EC 4.2.1.2). Catalysed by fumarate hydratase, class II: fumC (CMN_02208).
10. (S)-Malate <=> Oxaloacetate. (S)-Malate + Quinone <=> Oxaloacetate + Hydroquinone (R00361, EC 1.1.5.4). Catalysed by malate dehydrogenase (quinone): mqoA (CMN_00866).

## Valine/isoleucine biosynthesis, pyruvate => valine / 2-oxobutanoate => isoleucine (module M00019, complete in this genome)
1. Pyruvate <=> (S)-2-Acetolactate. (S)-2-Acetolactate + CO2 <=> 2 Pyruvate (R00226, EC 2.2.1.6). Catalysed by acetolactate synthase I/II/III large subunit: ilvB (CMN_01060); acetolactate synthase I/III small subunit: ilvH (CMN_01061).
2. (S)-2-Acetolactate <=> 3-Hydroxy-3-methyl-2-oxobutanoic acid (R05071, EC 1.1.1.86). Catalysed by ketol-acid reductoisomerase: ilvC (CMN_01062).
3. 3-Hydroxy-3-methyl-2-oxobutanoic acid => (R)-2,3-Dihydroxy-3-methylbutanoate. (R)-2,3-Dihydroxy-3-methylbutanoate + NADP+ <=> 3-Hydroxy-3-methyl-2-oxobutanoic acid + NADPH + H+ (R04440, EC 1.1.1.86). Catalysed by ketol-acid reductoisomerase: ilvC.
  Alternative to steps 2-3: (S)-2-Acetolactate => (R)-2,3-Dihydroxy-3-methylbutanoate. (R)-2,3-Dihydroxy-3-methylbutanoate + NADP+ <=> (S)-2-Acetolactate + NADPH + H+ (R04439, EC 1.1.1.86). Catalysed by ketol-acid reductoisomerase: ilvC.
4. (R)-2,3-Dihydroxy-3-methylbutanoate <=> 3-Methyl-2-oxobutanoic acid. (R)-2,3-Dihydroxy-3-methylbutanoate <=> 3-Methyl-2-oxobutanoic acid + H2O (R04441, EC 4.2.1.9). Catalysed by dihydroxy-acid dehydratase: ilvD (CMN_01059).
5. 3-Methyl-2-oxobutanoic acid <=> L-Valine. L-Valine + 2-Oxoglutarate <=> 3-Methyl-2-oxobutanoic acid + L-Glutamate (R01214, EC 2.6.1.42). Catalysed by branched-chain amino acid aminotransferase: ilvE (CMN_01071).
6. New starting compound: 2-Oxobutanoate <=> (S)-2-Aceto-2-hydroxybutanoate. Pyruvate + 2-Oxobutanoate <=> (S)-2-Aceto-2-hydroxybutanoate + CO2 (R08648, EC 2.2.1.6). Catalysed by acetolactate synthase I/II/III large subunit: ilvB; acetolactate synthase I/III small subunit: ilvH.
7. (S)-2-Aceto-2-hydroxybutanoate <=> (R)-3-Hydroxy-3-methyl-2-oxopentanoate (R05069, EC 1.1.1.86). Catalysed by ketol-acid reductoisomerase: ilvC.
8. (R)-3-Hydroxy-3-methyl-2-oxopentanoate => (R)-2,3-Dihydroxy-3-methylpentanoate. (R)-2,3-Dihydroxy-3-methylpentanoate + NADP+ <=> (R)-3-Hydroxy-3-methyl-2-oxopentanoate + NADPH + H+ (R05068, EC 1.1.1.86). Catalysed by ketol-acid reductoisomerase: ilvC.
9. (R)-2,3-Dihydroxy-3-methylpentanoate <=> (S)-3-Methyl-2-oxopentanoic acid. (R)-2,3-Dihydroxy-3-methylpentanoate <=> (S)-3-Methyl-2-oxopentanoic acid + H2O (R05070, EC 4.2.1.9). Catalysed by dihydroxy-acid dehydratase: ilvD.
10. (S)-3-Methyl-2-oxopentanoic acid <=> L-Isoleucine. L-Isoleucine + 2-Oxoglutarate <=> (S)-3-Methyl-2-oxopentanoic acid + L-Glutamate (R02199, EC 2.6.1.42). Catalysed by branched-chain amino acid aminotransferase: ilvE.

## De novo purine biosynthesis, PRPP + glutamine => IMP (module M00048, complete in this genome)
1. 5-Phospho-alpha-D-ribose 1-diphosphate + L-Glutamine <=> 5-Phosphoribosylamine. 5-Phosphoribosylamine + Diphosphate + L-Glutamate <=> L-Glutamine + 5-Phospho-alpha-D-ribose 1-diphosphate + H2O (R01072, EC 2.4.2.14). Catalysed by amidophosphoribosyltransferase: purF (CMN_00712).
2. 5-Phosphoribosylamine <=> 5'-Phosphoribosylglycinamide. ATP + 5-Phosphoribosylamine + Glycine <=> ADP + Orthophosphate + 5'-Phosphoribosylglycinamide (R04144, EC 6.3.4.13). Catalysed by phosphoribosylamine---glycine ligase: purD (CMN_00709).
3. 5'-Phosphoribosylglycinamide <=> 5'-Phosphoribosyl-N-formylglycinamide. 10-Formyltetrahydrofolate + 5'-Phosphoribosylglycinamide <=> Tetrahydrofolate + 5'-Phosphoribosyl-N-formylglycinamide (R04325, EC 2.1.2.2). Catalysed by phosphoribosylglycinamide formyltransferase 1: purN (CMN_02501).
4. 5'-Phosphoribosyl-N-formylglycinamide <=> 2-(Formamido)-N1-(5'-phosphoribosyl)acetamidine. ATP + 5'-Phosphoribosyl-N-formylglycinamide + L-Glutamine + H2O <=> ADP + Orthophosphate + 2-(Formamido)-N1-(5'-phosphoribosyl)acetamidine + L-Glutamate (R04463, EC 6.3.5.3). Catalysed by phosphoribosylformylglycinamidine synthase subunit PurS: purS (CMN_00680); phosphoribosylformylglycinamidine synthase subunit PurQ / glutaminase: purQ (CMN_00679); phosphoribosylformylglycinamidine synthase subunit PurL: purL (CMN_00678).
5. 2-(Formamido)-N1-(5'-phosphoribosyl)acetamidine <=> Aminoimidazole ribotide. ATP + 2-(Formamido)-N1-(5'-phosphoribosyl)acetamidine <=> ADP + Orthophosphate + Aminoimidazole ribotide (R04208, EC 6.3.3.1). Catalysed by phosphoribosylformylglycinamidine cyclo-ligase: purM (CMN_00713).
6. Aminoimidazole ribotide <=> 5-Carboxyamino-1-(5-phospho-D-ribosyl)imidazole. ATP + Aminoimidazole ribotide + HCO3- <=> ADP + Orthophosphate + 5-Carboxyamino-1-(5-phospho-D-ribosyl)imidazole (R07404, EC 6.3.4.18). Catalysed by 5-(carboxyamino)imidazole ribonucleotide synthase: purK (CMN_00966).
7. 5-Carboxyamino-1-(5-phospho-D-ribosyl)imidazole <=> 1-(5-Phospho-D-ribosyl)-5-amino-4-imidazolecarboxylate (R07405, EC 5.4.99.18). Catalysed by 5-(carboxyamino)imidazole ribonucleotide mutase: purE (CMN_00967).
8. 1-(5-Phospho-D-ribosyl)-5-amino-4-imidazolecarboxylate <=> 1-(5'-Phosphoribosyl)-5-amino-4-(N-succinocarboxamide)-imidazole. ATP + 1-(5-Phospho-D-ribosyl)-5-amino-4-imidazolecarboxylate + L-Aspartate <=> ADP + Orthophosphate + 1-(5'-Phosphoribosyl)-5-amino-4-(N-succinocarboxamide)-imidazole (R04591, EC 6.3.2.6). Catalysed by phosphoribosylaminoimidazole-succinocarboxamide synthase: purC (CMN_00708).
9. 1-(5'-Phosphoribosyl)-5-amino-4-(N-succinocarboxamide)-imidazole <=> 1-(5'-Phosphoribosyl)-5-amino-4-imidazolecarboxamide. 1-(5'-Phosphoribosyl)-5-amino-4-(N-succinocarboxamide)-imidazole <=> Fumarate + 1-(5'-Phosphoribosyl)-5-amino-4-imidazolecarboxamide (R04559, EC 4.3.2.2). Catalysed by adenylosuccinate lyase: purB (CMN_02921).
10. 1-(5'-Phosphoribosyl)-5-amino-4-imidazolecarboxamide <=> 1-(5'-Phosphoribosyl)-5-formamido-4-imidazolecarboxamide. 10-Formyltetrahydrofolate + 1-(5'-Phosphoribosyl)-5-amino-4-imidazolecarboxamide <=> Tetrahydrofolate + 1-(5'-Phosphoribosyl)-5-formamido-4-imidazolecarboxamide (R04560, EC 2.1.2.3). Catalysed by phosphoribosylaminoimidazolecarboxamide formyltransferase / IMP cyclohydrolase: purH (CMN_02500).
11. 1-(5'-Phosphoribosyl)-5-formamido-4-imidazolecarboxamide <=> IMP. IMP + H2O <=> 1-(5'-Phosphoribosyl)-5-formamido-4-imidazolecarboxamide (R01127, EC 3.5.4.10). Catalysed by phosphoribosylaminoimidazolecarboxamide formyltransferase / IMP cyclohydrolase: purH.

## Glycolysis (Embden-Meyerhof pathway), glucose => pyruvate (module M00001, complete in this genome)
1. alpha-D-Glucose <=> alpha-D-Glucose 6-phosphate. ATP + alpha-D-Glucose <=> ADP + alpha-D-Glucose 6-phosphate (R01786, EC 2.7.1.2). Catalysed by glucokinase: nagC (CMN_02105); glucokinase: glkA (CMN_01854). Alternatively: Polyphosphate + alpha-D-Glucose <=> Polyphosphate + alpha-D-Glucose 6-phosphate (R02189, EC 2.7.1.63). Catalysed by polyphosphate glucokinase: ppgK1 (CMN_01611), CMN_02925.
2. alpha-D-Glucose 6-phosphate <=> D-Fructose 6-phosphate. Reaction R13199 (pgiA), as in step 9 of module M00004.
3. D-Fructose 6-phosphate <=> D-Fructose 1,6-bisphosphate. ATP + D-Fructose 6-phosphate <=> ADP + D-Fructose 1,6-bisphosphate (R00756, EC 2.7.1.11). Catalysed by ATP-dependent phosphofructokinase / diphosphate-dependent phosphofructokinase: pfkA (CMN_00565).
4. D-Fructose 1,6-bisphosphate <=> Glycerone phosphate + D-Glyceraldehyde 3-phosphate (R01068, EC 4.1.2.13). Catalysed by fructose-bisphosphate aldolase, class II: fbaA (CMN_02201).
5. Glycerone phosphate <=> D-Glyceraldehyde 3-phosphate. D-Glyceraldehyde 3-phosphate <=> Glycerone phosphate (R01015, EC 5.3.1.1). Catalysed by triosephosphate isomerase (TIM): tpiB (CMN_00741), tpiA (CMN_01722).
6. D-Glyceraldehyde 3-phosphate <=> 3-Phospho-D-glyceroyl phosphate. D-Glyceraldehyde 3-phosphate + Orthophosphate + NAD+ <=> 3-Phospho-D-glyceroyl phosphate + NADH + H+ (R01061, EC 1.2.1.12). Catalysed by glyceraldehyde 3-phosphate dehydrogenase (phosphorylating): gapA (CMN_01724).
7. 3-Phospho-D-glyceroyl phosphate <=> 3-Phospho-D-glycerate. ATP + 3-Phospho-D-glycerate <=> ADP + 3-Phospho-D-glyceroyl phosphate (R01512, EC 2.7.2.3). Catalysed by phosphoglycerate kinase: pgkA (CMN_01723).
8. 3-Phospho-D-glycerate <=> 2-Phospho-D-glycerate. 2-Phospho-D-glycerate <=> 3-Phospho-D-glycerate (R01518, EC 5.4.2.11). Catalysed by 2,3-bisphosphoglycerate-dependent phosphoglycerate mutase: gpmA (CMN_02447); 2,3-bisphosphoglycerate-dependent phosphoglycerate mutase: CMN_01691, CMN_02681.
9. 2-Phospho-D-glycerate <=> Phosphoenolpyruvate. 2-Phospho-D-glycerate <=> Phosphoenolpyruvate + H2O (R00658, EC 4.2.1.11). Catalysed by enolase 1/2/3: eno (CMN_02238).
10. Phosphoenolpyruvate <=> Pyruvate. ATP + Pyruvate <=> ADP + Phosphoenolpyruvate (R00200, EC 2.7.1.40). Catalysed by pyruvate kinase: pykA (CMN_01738).

## Histidine biosynthesis, PRPP => histidine (module M00026, complete in this genome)
1. 5-Phospho-alpha-D-ribose 1-diphosphate <=> 1-(5-Phospho-D-ribosyl)-ATP. 1-(5-Phospho-D-ribosyl)-ATP + Diphosphate <=> ATP + 5-Phospho-alpha-D-ribose 1-diphosphate (R01071, EC 2.4.2.17). Catalysed by ATP phosphoribosyltransferase: hisG (CMN_01750).
2. 1-(5-Phospho-D-ribosyl)-ATP <=> Phosphoribosyl-AMP. 1-(5-Phospho-D-ribosyl)-ATP + H2O <=> Phosphoribosyl-AMP + Diphosphate (R04035, EC 3.6.1.31). Catalysed by phosphoribosyl-ATP pyrophosphohydrolase: hisE (CMN_01751).
3. Phosphoribosyl-AMP <=> 5-(5-Phospho-D-ribosylaminoformimino)-1-(5-phosphoribosyl)-imidazole-4-carboxamide. Phosphoribosyl-AMP + H2O <=> 5-(5-Phospho-D-ribosylaminoformimino)-1-(5-phosphoribosyl)-imidazole-4-carboxamide (R04037, EC 3.5.4.19). Catalysed by phosphoribosyl-AMP cyclohydrolase: hisI (CMN_01748).
4. 5-(5-Phospho-D-ribosylaminoformimino)-1-(5-phosphoribosyl)-imidazole-4-carboxamide <=> N-(5'-Phospho-D-1'-ribulosylformimino)-5-amino-1-(5''-phospho-D-ribosyl)-4-imidazolecarboxamide (R04640, EC 5.3.1.16). Catalysed by phosphoribosyl isomerase A: hisA (CMN_01976).
5. N-(5'-Phospho-D-1'-ribulosylformimino)-5-amino-1-(5''-phospho-D-ribosyl)-4-imidazolecarboxamide <=> D-erythro-1-(Imidazol-4-yl)glycerol 3-phosphate. N-(5'-Phospho-D-1'-ribulosylformimino)-5-amino-1-(5''-phospho-D-ribosyl)-4-imidazolecarboxamide + L-Glutamine <=> D-erythro-1-(Imidazol-4-yl)glycerol 3-phosphate + 1-(5'-Phosphoribosyl)-5-amino-4-imidazolecarboxamide + L-Glutamate (R04558, EC 4.3.2.10). Catalysed by imidazole glycerol-phosphate synthase subunit HisF: hisF (CMN_01749); imidazole glycerol-phosphate synthase subunit HisH: hisH (CMN_01977).
6. D-erythro-1-(Imidazol-4-yl)glycerol 3-phosphate <=> 3-(Imidazol-4-yl)-2-oxopropyl phosphate. D-erythro-1-(Imidazol-4-yl)glycerol 3-phosphate <=> 3-(Imidazol-4-yl)-2-oxopropyl phosphate + H2O (R03457, EC 4.2.1.19). Catalysed by imidazoleglycerol-phosphate dehydratase: hisB (CMN_01978).
7. 3-(Imidazol-4-yl)-2-oxopropyl phosphate <=> L-Histidinol phosphate. L-Histidinol phosphate + 2-Oxoglutarate <=> 3-(Imidazol-4-yl)-2-oxopropyl phosphate + L-Glutamate (R03243, EC 2.6.1.9). Catalysed by histidinol-phosphate aminotransferase: hisC1 (CMN_01488), hisC2 (CMN_02916).
8. L-Histidinol phosphate <=> L-Histidinol. L-Histidinol phosphate + H2O <=> L-Histidinol + Orthophosphate (R03013, EC 3.1.3.15). Catalysed by histidinol-phosphatase: CMN_01288.
9. L-Histidinol <=> L-Histidinal. L-Histidinol + NAD+ <=> L-Histidinal + NADH + H+ (R03012, EC 1.1.1.23). Catalysed by histidinol dehydrogenase: hisD (CMN_01826).
10. L-Histidinal <=> L-Histidine. L-Histidinal + H2O + NAD+ <=> L-Histidine + NADH + H+ (R01163, EC 1.1.1.23). Catalysed by histidinol dehydrogenase: hisD.

## Lysine biosynthesis, succinyl-DAP pathway, aspartate => lysine (module M00016, complete in this genome)
1. L-Aspartate <=> 4-Phospho-L-aspartate. ATP + L-Aspartate <=> ADP + 4-Phospho-L-aspartate (R00480, EC 2.7.2.4). Catalysed by aspartate kinase: lysC (CMN_00864).
2. 4-Phospho-L-aspartate <=> L-Aspartate 4-semialdehyde. L-Aspartate 4-semialdehyde + Orthophosphate + NADP+ <=> 4-Phospho-L-aspartate + NADPH + H+ (R02291, EC 1.2.1.11). Catalysed by aspartate-semialdehyde dehydrogenase: asdA (CMN_00865).
3. L-Aspartate 4-semialdehyde <=> (2S,4S)-4-Hydroxy-2,3,4,5-tetrahydrodipicolinate. L-Aspartate 4-semialdehyde + Pyruvate <=> (2S,4S)-4-Hydroxy-2,3,4,5-tetrahydrodipicolinate + H2O (R10147, EC 4.3.3.7). Catalysed by 4-hydroxy-tetrahydrodipicolinate synthase: dapA (CMN_01997).
4. (2S,4S)-4-Hydroxy-2,3,4,5-tetrahydrodipicolinate <=> 2,3,4,5-Tetrahydrodipicolinate. 2,3,4,5-Tetrahydrodipicolinate + NAD+ + H2O <=> (2S,4S)-4-Hydroxy-2,3,4,5-tetrahydrodipicolinate + NADH + H+ (R04198, EC 1.17.1.8). Catalysed by 4-hydroxy-tetrahydrodipicolinate reductase: dapB (CMN_02001). Alternatively: 2,3,4,5-Tetrahydrodipicolinate + NADP+ + H2O <=> (2S,4S)-4-Hydroxy-2,3,4,5-tetrahydrodipicolinate + NADPH + H+ (R04199, EC 1.17.1.8). Catalysed by 4-hydroxy-tetrahydrodipicolinate reductase: dapB.
5. 2,3,4,5-Tetrahydrodipicolinate <=> N-Succinyl-2-L-amino-6-oxoheptanedioate. Succinyl-CoA + 2,3,4,5-Tetrahydrodipicolinate + H2O <=> CoA + N-Succinyl-2-L-amino-6-oxoheptanedioate (R04365, EC 2.3.1.117). Catalysed by 2,3,4,5-tetrahydropyridine-2,6-dicarboxylate N-succinyltransferase: dapD (CMN_01147).
6. N-Succinyl-2-L-amino-6-oxoheptanedioate <=> N-Succinyl-LL-2,6-diaminoheptanedioate. N-Succinyl-LL-2,6-diaminoheptanedioate + 2-Oxoglutarate <=> N-Succinyl-2-L-amino-6-oxoheptanedioate + L-Glutamate (R04475, EC 2.6.1.17). Catalysed by acetylornithine/N-succinyldiaminopimelate aminotransferase: argD (CMN_01960); N-succinyldiaminopimelate aminotransferase: CMN_01245.
7. N-Succinyl-LL-2,6-diaminoheptanedioate <=> LL-2,6-Diaminoheptanedioate. N-Succinyl-LL-2,6-diaminoheptanedioate + H2O <=> Succinate + LL-2,6-Diaminoheptanedioate (R02734, EC 3.5.1.18). Catalysed by succinyl-diaminopimelate desuccinylase: dapE (CMN_01148), argE (CMN_01393).
8. LL-2,6-Diaminoheptanedioate <=> meso-2,6-Diaminoheptanedioate (R02735, EC 5.1.1.7). Catalysed by diaminopimelate epimerase: dapF (CMN_01983).
9. meso-2,6-Diaminoheptanedioate <=> L-Lysine. meso-2,6-Diaminoheptanedioate <=> L-Lysine + CO2 (R00451, EC 4.1.1.20). Catalysed by diaminopimelate decarboxylase: lysA (CMN_01122).

## Gluconeogenesis, oxaloacetate => fructose-6P (module M00003, complete in this genome)
1. Oxaloacetate <=> Phosphoenolpyruvate. GTP + Oxaloacetate <=> GDP + Phosphoenolpyruvate + CO2 (R00431, EC 4.1.1.32). Catalysed by phosphoenolpyruvate carboxykinase (GTP): pckG (CMN_01450). Alternatively: ITP + Oxaloacetate <=> IDP + Phosphoenolpyruvate + CO2 (R00726, EC 4.1.1.32). Catalysed by phosphoenolpyruvate carboxykinase (GTP): pckG.
2. Phosphoenolpyruvate <=> 2-Phospho-D-glycerate. Reaction R00658 (eno), as in step 9 of module M00001.
3. 2-Phospho-D-glycerate <=> 3-Phospho-D-glycerate. Reaction R01518 (gpmA, CMN_01691, CMN_02681), as in step 8 of module M00001.
4. 3-Phospho-D-glycerate <=> 3-Phospho-D-glyceroyl phosphate. Reaction R01512 (pgkA), as in step 7 of module M00001.
5. 3-Phospho-D-glyceroyl phosphate <=> D-Glyceraldehyde 3-phosphate. Reaction R01061 (gapA), as in step 6 of module M00001.
6. D-Glyceraldehyde 3-phosphate <=> Glycerone phosphate. Reaction R01015 (tpiB, tpiA), as in step 5 of module M00001.
7. Glycerone phosphate + D-Glyceraldehyde 3-phosphate <=> D-Fructose 1,6-bisphosphate. Reaction R01068 (fbaA), as in step 4 of module M00001.
8. D-Fructose 1,6-bisphosphate <=> D-Fructose 6-phosphate. D-Fructose 1,6-bisphosphate + H2O <=> D-Fructose 6-phosphate + Orthophosphate (R00762, EC 3.1.3.11). Catalysed by fructose-1,6-bisphosphatase II: glpX (CMN_02693).

## C5 isoprenoid biosynthesis, non-mevalonate pathway (module M00096, complete in this genome)
1. D-Glyceraldehyde 3-phosphate + Pyruvate <=> 1-Deoxy-D-xylulose 5-phosphate. Pyruvate + D-Glyceraldehyde 3-phosphate <=> 1-Deoxy-D-xylulose 5-phosphate + CO2 (R05636, EC 2.2.1.7). Catalysed by 1-deoxy-D-xylulose-5-phosphate synthase: dxsA (CMN_01640).
2. 1-Deoxy-D-xylulose 5-phosphate <=> 2-C-Methyl-D-erythritol 4-phosphate. 2-C-Methyl-D-erythritol 4-phosphate + NADP+ <=> 1-Deoxy-D-xylulose 5-phosphate + NADPH + H+ (R05688, EC 1.1.1.267). Catalysed by 1-deoxy-D-xylulose-5-phosphate reductoisomerase: dxr (CMN_02127).
3. 2-C-Methyl-D-erythritol 4-phosphate <=> 4-(Cytidine 5'-diphospho)-2-C-methyl-D-erythritol. 2-C-Methyl-D-erythritol 4-phosphate + CTP <=> 4-(Cytidine 5'-diphospho)-2-C-methyl-D-erythritol + Diphosphate (R05633, EC 2.7.7.60). Catalysed by 2-C-methyl-D-erythritol 4-phosphate cytidylyltransferase / 2-C-methyl-D-erythritol 2,4-cyclodiphosphate synthase: ispDF (CMN_02441).
4. 4-(Cytidine 5'-diphospho)-2-C-methyl-D-erythritol <=> 2-Phospho-4-(cytidine 5'-diphospho)-2-C-methyl-D-erythritol. 4-(Cytidine 5'-diphospho)-2-C-methyl-D-erythritol + ATP <=> 2-Phospho-4-(cytidine 5'-diphospho)-2-C-methyl-D-erythritol + ADP (R05634, EC 2.7.1.148). Catalysed by 4-diphosphocytidyl-2-C-methyl-D-erythritol kinase: ispE (CMN_02323).
5. 2-Phospho-4-(cytidine 5'-diphospho)-2-C-methyl-D-erythritol <=> 2-C-Methyl-D-erythritol 2,4-cyclodiphosphate. 2-Phospho-4-(cytidine 5'-diphospho)-2-C-methyl-D-erythritol <=> 2-C-Methyl-D-erythritol 2,4-cyclodiphosphate + CMP (R05637, EC 4.6.1.12). Catalysed by 2-C-methyl-D-erythritol 4-phosphate cytidylyltransferase / 2-C-methyl-D-erythritol 2,4-cyclodiphosphate synthase: ispDF.
6. 2-C-Methyl-D-erythritol 2,4-cyclodiphosphate <=> 1-Hydroxy-2-methyl-2-butenyl 4-diphosphate. 2-C-Methyl-D-erythritol 2,4-cyclodiphosphate + 2 Reduced ferredoxin <=> 1-Hydroxy-2-methyl-2-butenyl 4-diphosphate + H2O + 2 Oxidized ferredoxin (R08689, EC 1.17.7.1). Catalysed by (E)-4-hydroxy-3-methylbut-2-enyl-diphosphate synthase: ispG (CMN_02123). Alternatively: 1-Hydroxy-2-methyl-2-butenyl 4-diphosphate + H2O + Oxidized flavodoxin <=> 2-C-Methyl-D-erythritol 2,4-cyclodiphosphate + Reduced flavodoxin (R10859, EC 1.17.7.3). Catalysed by (E)-4-hydroxy-3-methylbut-2-enyl-diphosphate synthase: ispG.
7. 1-Hydroxy-2-methyl-2-butenyl 4-diphosphate <=> Isopentenyl diphosphate. 1-Hydroxy-2-methyl-2-butenyl 4-diphosphate + 2 Reduced ferredoxin + 2 H+ <=> Isopentenyl diphosphate + 2 Oxidized ferredoxin + H2O (R05884, EC 1.17.7.4). Catalysed by 4-hydroxy-3-methylbut-2-en-1-yl diphosphate reductase: ispH (CMN_02203).
8. Isopentenyl diphosphate <=> Dimethylallyl diphosphate (R01123, EC 5.3.3.2). Catalysed by isopentenyl-diphosphate Delta-isomerase: idi (CMN_02855).

## Deoxyribonucleotide biosynthesis, ADP/GDP/CDP/UDP => dATP/dGTP/dCTP/dUTP (module M00053, complete in this genome)
1. ADP <=> dADP. dADP + Thioredoxin disulfide + H2O <=> Thioredoxin + ADP (R02017, EC 1.17.4.1). Catalysed by ribonucleoside-diphosphate reductase alpha chain: nrdA (CMN_02376); ribonucleoside-diphosphate reductase beta chain: nrdB (CMN_02374).
2. dADP <=> dATP. ATP + dADP <=> ADP + dATP (R01137, EC 2.7.4.6). Catalysed by nucleoside-diphosphate kinase: ndkA (CMN_01463).
3. New starting compound: GDP <=> dGDP. dGDP + Thioredoxin disulfide + H2O <=> GDP + Thioredoxin (R02019, EC 1.17.4.1). Catalysed by ribonucleoside-diphosphate reductase alpha chain: nrdA; ribonucleoside-diphosphate reductase beta chain: nrdB.
4. dGDP <=> dGTP. ATP + dGDP <=> ADP + dGTP (R01857, EC 2.7.4.6). Catalysed by nucleoside-diphosphate kinase: ndkA.
5. New starting compound: CDP <=> dCDP. dCDP + Thioredoxin disulfide + H2O <=> Thioredoxin + CDP (R02024, EC 1.17.4.1). Catalysed by ribonucleoside-diphosphate reductase alpha chain: nrdA; ribonucleoside-diphosphate reductase beta chain: nrdB.
6. dCDP <=> dCTP. ATP + dCDP <=> ADP + dCTP (R02326, EC 2.7.4.6). Catalysed by nucleoside-diphosphate kinase: ndkA.
7. New starting compound: UDP <=> dUDP. dUDP + Thioredoxin disulfide + H2O <=> Thioredoxin + UDP (R02018, EC 1.17.4.1). Catalysed by ribonucleoside-diphosphate reductase alpha chain: nrdA; ribonucleoside-diphosphate reductase beta chain: nrdB.
8. dUDP <=> dUTP. ATP + dUDP <=> ADP + dUTP (R02331, EC 2.7.4.6). Catalysed by nucleoside-diphosphate kinase: ndkA.

## UDP-MurNAc biosynthesis, Fru-6P => UDP-MurNAc (module M00995, complete in this genome)
1. D-Fructose 6-phosphate <=> D-Glucosamine 6-phosphate. L-Glutamine + D-Fructose 6-phosphate <=> L-Glutamate + D-Glucosamine 6-phosphate (R00768, EC 2.6.1.16). Catalysed by glutamine---fructose-6-phosphate transaminase (isomerizing): glmS (CMN_02532).
2. D-Glucosamine 6-phosphate <=> alpha-D-Glucosamine 1-phosphate. alpha-D-Glucosamine 1-phosphate <=> D-Glucosamine 6-phosphate (R02060, EC 5.4.2.10). Catalysed by phosphoglucosamine mutase: glmM (CMN_02534).
3. alpha-D-Glucosamine 1-phosphate <=> N-Acetyl-alpha-D-glucosamine 1-phosphate. Acetyl-CoA + alpha-D-Glucosamine 1-phosphate <=> CoA + N-Acetyl-alpha-D-glucosamine 1-phosphate (R05332, EC 2.3.1.157). Catalysed by bifunctional UDP-N-acetylglucosamine pyrophosphorylase / glucosamine-1-phosphate N-acetyltransferase: glmU (CMN_02250).
4. N-Acetyl-alpha-D-glucosamine 1-phosphate <=> UDP-N-acetyl-alpha-D-glucosamine. UTP + N-Acetyl-alpha-D-glucosamine 1-phosphate <=> Diphosphate + UDP-N-acetyl-alpha-D-glucosamine (R00416, EC 2.7.7.23). Catalysed by bifunctional UDP-N-acetylglucosamine pyrophosphorylase / glucosamine-1-phosphate N-acetyltransferase: glmU.
5. UDP-N-acetyl-alpha-D-glucosamine <=> UDP-N-acetyl-3-(1-carboxyvinyl)-D-glucosamine. Phosphoenolpyruvate + UDP-N-acetyl-alpha-D-glucosamine <=> UDP-N-acetyl-3-(1-carboxyvinyl)-D-glucosamine + Orthophosphate (R00660, EC 2.5.1.7). Catalysed by UDP-N-acetylglucosamine 1-carboxyvinyltransferase: murA (CMN_01315).
6. UDP-N-acetyl-3-(1-carboxyvinyl)-D-glucosamine <=> UDP-N-acetylmuramate. UDP-N-acetylmuramate + NAD+ <=> UDP-N-acetyl-3-(1-carboxyvinyl)-D-glucosamine + NADH + H+ (R03191, EC 1.3.1.98). Catalysed by UDP-N-acetylmuramate dehydrogenase: murB (CMN_02750). Alternatively: UDP-N-acetylmuramate + NADP+ <=> UDP-N-acetyl-3-(1-carboxyvinyl)-D-glucosamine + NADPH + H+ (R03192, EC 1.3.1.98). Catalysed by UDP-N-acetylmuramate dehydrogenase: murB.

## Methylcitrate cycle (module M00982, complete in this genome)
1. Oxaloacetate + Propanoyl-CoA <=> 2-Methylcitrate. 2-Methylcitrate + CoA <=> Propanoyl-CoA + Oxaloacetate + H2O (R00931, EC 2.3.3.5). Catalysed by 2-methylcitrate synthase: gltA1.
2. 2-Methylcitrate <=> 2-Methyl-trans-aconitate. Reaction R11263. No gene is listed for this step.
3. 2-Methyl-trans-aconitate <=> (Z)-But-2-ene-1,2,3-tricarboxylate. Reaction R11264. No gene is listed for this step.
  Alternative to steps 2-3: 2-Methylcitrate <=> (Z)-But-2-ene-1,2,3-tricarboxylate. 2-Methylcitrate <=> (Z)-But-2-ene-1,2,3-tricarboxylate + H2O (R04424, EC 4.2.1.79). Catalysed by 2-methylcitrate dehydratase: prpD (CMN_02336).
4. (Z)-But-2-ene-1,2,3-tricarboxylate <=> (2S,3R)-3-Hydroxybutane-1,2,3-tricarboxylate. (2S,3R)-3-Hydroxybutane-1,2,3-tricarboxylate <=> (Z)-But-2-ene-1,2,3-tricarboxylate + H2O (R04425, EC 4.2.1.99). Catalysed by aconitate hydratase A / 2-methylisocitrate dehydratase: acnA.
5. (2S,3R)-3-Hydroxybutane-1,2,3-tricarboxylate <=> Succinate. (2S,3R)-3-Hydroxybutane-1,2,3-tricarboxylate <=> Pyruvate + Succinate (R00409, EC 4.1.3.30). Catalysed by methylisocitrate lyase: prpB (CMN_02335).
6. Succinate <=> Fumarate. Reaction R02164 (sdhA, sdhB, sdhC, sdhD), as in step 8 of module M00009.
7. Fumarate <=> (S)-Malate. Reaction R01082 (fumC), as in step 9 of module M00009.
8. (S)-Malate <=> Oxaloacetate. Reaction R00361 (mqoA), as in step 10 of module M00009.

## Threonine biosynthesis, aspartate => homoserine => threonine (module M00018, complete in this genome)
1. L-Aspartate <=> 4-Phospho-L-aspartate. Reaction R00480 (lysC), as in step 1 of module M00016.
2. 4-Phospho-L-aspartate <=> L-Aspartate 4-semialdehyde. Reaction R02291 (asdA), as in step 2 of module M00016.
3. L-Aspartate 4-semialdehyde <=> L-Homoserine. L-Homoserine + NAD+ <=> L-Aspartate 4-semialdehyde + NADH + H+ (R01773, EC 1.1.1.3). Catalysed by homoserine dehydrogenase: thrA (CMN_01123). Alternatively: L-Homoserine + NADP+ <=> L-Aspartate 4-semialdehyde + NADPH + H+ (R01775, EC 1.1.1.3). Catalysed by homoserine dehydrogenase: thrA.
4. L-Homoserine <=> O-Phospho-L-homoserine. ATP + L-Homoserine <=> ADP + O-Phospho-L-homoserine (R01771, EC 2.7.1.39). Catalysed by homoserine kinase: thrB (CMN_01125).
5. O-Phospho-L-homoserine <=> L-Threonine. O-Phospho-L-homoserine + H2O <=> L-Threonine + Orthophosphate (R01466, EC 4.2.3.1). Catalysed by threonine synthase: thrC (CMN_01124).

## Pyrimidine deoxyribonucleotide biosynthesis, UDP => dTTP (module M00938, complete in this genome)
1. UDP <=> dUDP. Reaction R02018 (nrdA, nrdB), as in step 7 of module M00053.
